Glycolysis / Gluconeogenesis in an organism or community that the file does not name
Subsystem of S. cerevisiae genome-scale model (desmondlun/MOST), a genome-scale metabolic model of an organism or community that the file does not name. It holds 36 reactions.

reaction | equation | compartment | EC | gene rule | PMID
GLK1_1: Glucokinase GLK1 | alpha-D-glucose + ATP → ADP + alpha-D-glucose 6-phosphate | cytosol | 2.7.1.2 | - | -
PGI1_1: Glucose-6-phosphate isomerase | alpha-D-glucose 6-phosphate ⇌ beta-D-fructofuranose 6-phosphate | cytosol | 5.3.1.9 | - | -
PGI1_3: Glucose-6-phosphate isomerase | beta-D-glucose 6-phosphate ⇌ beta-D-fructofuranose 6-phosphate | cytosol | 5.3.1.9 | - | -
PFK2: Phosphofructokinase 2 | ATP + beta-D-fructofuranose 6-phosphate → ADP + beta-D-fructofuranose 1,6-bisphosphate | cytosol | 2.7.1.11 | - | -
FBA1: Fructose-bisphosphate aldolase | beta-D-fructofuranose 1,6-bisphosphate ⇌ D-glyceraldehyde 3-phosphate + glycerone phosphate | cytosol | 4.1.2.13 | - | -
TPI1: Triosephosphate isomerase | glycerone phosphate ⇌ D-glyceraldehyde 3-phosphate | cytosol | 5.3.1.1 | - | -
TDH1: Glyceraldehyde-3-phosphate dehydrogenase 1 | D-glyceraldehyde 3-phosphate + NAD(+) + phosphate ⇌ 3-phospho-D-glyceroyl phosphate + NADH | cytosol | 1.2.1.12 | - | -
TDH2: Glyceraldehyde-3-phosphate dehydrogenase 2 | D-glyceraldehyde 3-phosphate + NAD(+) + phosphate ⇌ 3-phospho-D-glyceroyl phosphate + NADH | cytosol | 1.2.1.12 | - | -
TDH3: Glyceraldehyde-3-phosphate dehydrogenase 3 | D-glyceraldehyde 3-phosphate + NAD(+) + phosphate ⇌ 3-phospho-D-glyceroyl phosphate + NADH | cytosol | 1.2.1.12 | - | -
PGK1: Phosphoglycerate kinase | 3-phospho-D-glyceroyl phosphate + ADP ⇌ 3-phospho-D-glycerate + ATP | cytosol | 2.7.2.3 | - | -
GPM1_2: Phosphoglycerate mutase 1 | 3-phospho-D-glycerate ⇌ 2-phospho-D-glycerate | cytosol | 5.4.2.1 | - | -
GPM2: Phosphoglycerate mutase 2 | 3-phospho-D-glycerate ⇌ 2-phospho-D-glycerate | cytosol | 5.4.2.1 | - | -
GPM3: Phosphoglycerate mutase 3 | 3-phospho-D-glycerate ⇌ 2-phospho-D-glycerate | cytosol | 5.4.2.1 | - | -
ENO1: Enolase 1 | 2-phospho-D-glycerate ⇌ phosphoenolpyruvate | cytosol | 4.2.1.11 | - | -
ENO2: Enolase 2 | 2-phospho-D-glycerate ⇌ phosphoenolpyruvate | cytosol | 4.2.1.11 | - | -
ERR1_1: Enolase-related protein 1/2 | 2-phospho-D-glycerate ⇌ phosphoenolpyruvate | cytosol | 4.2.1.11 | - | -
ERR2: Enolase-related protein 1/2 | 2-phospho-D-glycerate ⇌ phosphoenolpyruvate | cytosol | 4.2.1.11 | - | -
ERR1_2: Enolase-related protein 1/2 | 2-phospho-D-glycerate ⇌ phosphoenolpyruvate | cytosol | 4.2.1.11 | - | -
CDC19: Pyruvate kinase 1 | ADP + phosphoenolpyruvate → ATP + pyruvate | cytosol | 2.7.1.40 | - | -
PYK2: Pyruvate kinase 2 | ADP + phosphoenolpyruvate → ATP + pyruvate | cytosol | 2.7.1.40 | - | -
GPM1_1: Phosphoglycerate mutase 1 | 3-phospho-D-glyceroyl phosphate ⇌ 2,3-bisphospho-D-glycerate | cytosol | 5.4.2.1 | - | -
PFK1_1: Phosphofructokinase 1 | ATP + beta-D-fructofuranose 6-phosphate → ADP + beta-D-fructofuranose 1,6-bisphosphate | cytosol | 2.7.1.11 | - | -
PGI1_2: Glucose-6-phosphate isomerase | alpha-D-glucose 6-phosphate ⇌ beta-D-glucose 6-phosphate | cytosol | 5.3.1.9 | - | -
GLK1_2: Glucokinase GLK1 | alpha-D-mannose + ATP → ADP + D-mannose 6-phosphate | cytosol | 2.7.1.2 | - | -
GLK1_3: Glucokinase GLK1 | ATP + beta-D-glucose → ADP + beta-D-glucose 6-phosphate | cytosol | 2.7.1.2 | - | -
HXK1_1: Hexokinase-1 | ATP + beta-D-glucose → ADP + alpha-D-glucose 6-phosphate | cytosol | 2.7.1.1 | - | -
HXK1_2: Hexokinase-1 | alpha-D-glucose + ATP → ADP + alpha-D-glucose 6-phosphate | cytosol | 2.7.1.1 | - | -
HXK1_3: Hexokinase-1 | alpha-D-mannose + ATP → ADP + D-mannose 6-phosphate | cytosol | 2.7.1.1 | - | -
HXK1_4: Hexokinase-1 | ATP + D-fructose → ADP + beta-D-fructofuranose 6-phosphate | cytosol | 2.7.1.1 | - | -
HXK2_1: Hexokinase-2 | ATP + beta-D-glucose → ADP + alpha-D-glucose 6-phosphate | cytosol | 2.7.1.1 | - | -
HXK2_2: Hexokinase-2 | alpha-D-glucose + ATP → ADP + alpha-D-glucose 6-phosphate | cytosol | 2.7.1.1 | - | -
HXK2_3: Hexokinase-2 | alpha-D-mannose + ATP → ADP + D-mannose 6-phosphate | cytosol | 2.7.1.1 | - | -
HXK2_4: Hexokinase-2 | ATP + D-fructose → ADP + beta-D-fructofuranose 6-phosphate | cytosol | 2.7.1.1 | - | -
PFK1_2: Phosphofructokinase 1 | ATP + D-tagatofuranose 6-phosphate → ADP + D-tagatofuranose 1,6-bisphosphate | cytosol | 2.7.1.11 | - | -
PFK1_3: Phosphofructokinase 1 | ATP + sedoheptulose 7-phosphate → ADP + sedoheptulose 1,7-bisphosphate | cytosol | 2.7.1.11 | - | -
PDA1: Pyruvate dehydrogenase E1 component subunit alpha, mitochondrial | CoA + NAD(+) + pyruvate → acetyl-CoA + CO2 + NADH | mitochondria | 1.2.4.1 | - | -